One subsystem of E. coli iJR904 (bioasp/meneco-pp), a genome-scale metabolic model of an organism or community that the file does not name: 17 reactions.
The model file names no subsystems; reactions are grouped by the subsystem or pathway that their identifiers have in BiGG, VMH, KEGG or MetaCyc, so a group may be only a fragment of its pathway.

1. Arginyl-tRNA synthetase, EC 6.1.1.19
   arg-L + ATP C10H12N5O13P3 + TRNA(Arg) -> L-Arginyl-tRNA(Arg) + Diphosphate + AMP C10H12N5O7P  (cytosol)

2. Asparaginyl-tRNA synthetase, EC 6.1.1.22
   asn-L + ATP C10H12N5O13P3 + TRNA Asn C10H17O10PR2 -> L-Asparaginyl-tRNA(Asn) + Diphosphate + AMP C10H12N5O7P  (cytosol)

3. Aspartyl-tRNA synthetase, EC 6.1.1.12, 6.1.1.23
   asp-L + ATP C10H12N5O13P3 + TRNA(Asp) -> L-Aspartyl-tRNA(Asp) + Diphosphate + AMP C10H12N5O7P  (cytosol)

4. Cysteinyl-tRNA synthetase, EC 6.1.1.15, 6.1.1.16
   ATP C10H12N5O13P3 + cys-L + TRNA(Cys) -> Diphosphate + AMP C10H12N5O7P + L-Cysteinyl-tRNA(Cys)  (cytosol)

5. Glutaminyl-tRNA synthetase, EC 6.1.1.18
   ATP C10H12N5O13P3 + gln-L + TRNA(Gln) -> L-Glutaminyl-tRNA(Gln) + Diphosphate + AMP C10H12N5O7P  (cytosol)

6. Glycyl-tRNA synthetase, EC 6.1.1.14
   ATP C10H12N5O13P3 + Glycine + TRNA(Gly) -> Glycyl-tRNA(Gly) + Diphosphate + AMP C10H12N5O7P  (cytosol)

7. Histidyl-tRNA synthetase, EC 6.1.1.21
   ATP C10H12N5O13P3 + his-L + TRNA(His) -> L-Histidyl-tRNA(His) + Diphosphate + AMP C10H12N5O7P  (cytosol)

8. Isoleucyl-tRNA synthetase, EC 6.1.1.5
   ATP C10H12N5O13P3 + ile-L + TRNA(Ile) -> Diphosphate + AMP C10H12N5O7P + L-Isoleucyl-tRNA(Ile)  (cytosol)

9. Lysyl-tRNA synthetase, EC 6.1.1.6
   ATP C10H12N5O13P3 + lys-L + TRNA(Lys) -> L-Lysine-tRNA (Lys) + Diphosphate + AMP C10H12N5O7P  (cytosol)

10. Methionyl-tRNA synthetase, EC 6.1.1.10
   ATP C10H12N5O13P3 + met-L + TRNA(Met) -> L-Methionyl-tRNA (Met) + Diphosphate + AMP C10H12N5O7P  (cytosol)

11. Methionyl-tRNA formyltransferase, EC 2.1.2.9
   10-Formyltetrahydrofolate + L-Methionyl-tRNA (Met) -> H+ + N-Formylmethionyl-tRNA + 5,6,7,8-Tetrahydrofolate  (cytosol)

12. Phenylalanyl-tRNA synthetase, EC 6.1.1.20
   ATP C10H12N5O13P3 + phe-L + TRNA(Phe) -> L-Phenylalanyl-tRNA(Phe) + Diphosphate + AMP C10H12N5O7P  (cytosol)

13. Prolyl-tRNA synthetase, EC 6.1.1.15
   ATP C10H12N5O13P3 + pro-L + TRNA(Pro) -> L-Prolyl-tRNA(Pro) + Diphosphate + AMP C10H12N5O7P  (cytosol)

14. Selenocysteine synthase, EC 2.9.1.1
   Selenophosphate -> H+ + L-Selenocysteinyl-tRNA(Sec) + Phosphate  (cytosol)

15. Seryl-tRNA synthetase (selenocystein), EC 6.1.1.11
   ATP C10H12N5O13P3 + ser-L + TRNA(SeCys) -> Diphosphate + AMP C10H12N5O7P  (cytosol)

16. Threonyl-tRNA synthetase, EC 6.1.1.3
   ATP C10H12N5O13P3 + thr-L + TRNA(Thr) -> L-Threonyl-tRNA(Thr) + Diphosphate + AMP C10H12N5O7P  (cytosol)

17. Tryptophanyl-tRNA synthetase, EC 6.1.1.2
   ATP C10H12N5O13P3 + TRNA(Trp) + trp-L -> L-Tryptophanyl-tRNA(Trp) + Diphosphate + AMP C10H12N5O7P  (cytosol)

Subsystem: tRNA charging